One subsystem of Automatically generated from KEGG database (eljungqvist/eciGEL), a genome-scale metabolic model of an organism or community that the file does not name: 3 reactions and 3 genes.

1. 2,3,4,5-tetrahydrodipicolinate:NADP+ 4-oxidoreductase, EC 1.17.1.8
   H2O + NADP+ + 2,3,4,5-Tetrahydrodipicolinate <=> NADPH + H+ + (2S,4S)-4-Hydroxy-2,3,4,5-tetrahydrodipicolinate  (cytosol)
   Genes: IB49_02690
   Note: Included by getKEGGModelForOrganism (using HMMs)

2. Acetyl-CoA:L-2,3,4,5-tetrahydrodipicolinate N2-acetyltransferase, EC 2.3.1.89, 2.3.1.-
   H2O + Acetyl-CoA + 2,3,4,5-Tetrahydrodipicolinate <=> CoA + N-Acetyl-L-2-amino-6-oxopimelate  (cytosol)
   Genes: IB49_15520
   Note: Included by getKEGGModelForOrganism (using HMMs)

3. L-aspartate-4-semialdehyde hydro-lyase [adding pyruvate and cyclizing; (2S,4S)-4-hydroxy-2,3,4,5-tetrahydrodipicolinate-forming], EC 4.3.3.7
   Pyruvate + L-Aspartate 4-semialdehyde => H2O + H+ + (2S,4S)-4-Hydroxy-2,3,4,5-tetrahydrodipicolinate  (cytosol)
   Genes: IB49_16620
   Note: Included by getKEGGModelForOrganism (using HMMs)

Genes: IB49_02690, IB49_15520, IB49_16620

Subsystem: Monobactam biosynthesis, Lysine biosynthesis